1349.244 (emmamglass/PATHGENN): Amino sugar and nucleotide sugar metabolism
Organism: Streptococcus uberis
17 reactions and 19 genes.
The model file names no subsystems; reactions are grouped by the subsystem or pathway that their identifiers have in BiGG, VMH, KEGG or MetaCyc, so a group may be only a fragment of its pathway.
The model names genes by KEGG entries, such as fbe:FF125_09250. These are probably homologs, not this organism's own genes.

reaction | equation | compartment | EC | gene rule | PMID
rxn15005_c: chitobiose N-acetylglucosaminohydrolase | Chitobiose + H2O ⇌ 2 N-Acetyl-beta-D-glucosamine | cytosol | 3.2.1.52 | fbe:FF125_09250 or sor:SOR_0054 or rmr:Rmar_0925 or sub:SUB1197 or sub:SUB1198 | -
rxn01484_c: N-Acetyl-D-glucosamine-6-phosphate amidohydrolase | N-Acetyl-D-glucosamine 6-phosphate + H2O ⇌ D-Glucosamine phosphate + Acetate | cytosol | 3.5.1.25 | sub:SUB1443 | -
rxn32450_c: Phosphoglucosamine Mutase | D-Glucosamine phosphate ⇌ D-Glucosamine1-phosphate | cytosol | 5.4.2.10 | sub:SUB1090 | -
rxn30020_c: Glucosamine-1-Phosphate N-Acetyltransferase | Acetyl-CoA + D-Glucosamine1-phosphate → CoA + H+ + N-Acetyl-D-glucosamine1-phosphate | cytosol | 2.3.1.157 | sub:SUB0468 | -
rxn30068_c: Udp-N-Acetylglucosamine Diphosphorylase | N-Acetyl-D-glucosamine1-phosphate + UTP ⇌ PPi + UDP-N-acetylglucosamine | cytosol | 2.7.7.23 | sub:SUB0468 | -
rxn16543_c: Udp-N-Acetylglucosamine Hydro-Lyase (Inverting; Udp-2-Acetamido-2,6-Dideoxy-Beta-L-Arabino-Hexos-4-Ulose-Forming) | UDP-N-acetylglucosamine → UDP-2-acetamido-2,6-dideoxy-beta-L-arabino-4-hexulose + H2O | cytosol | 4.2.1.115 | samy:DB32_004138 | -
rxn00297_c: UDP-N-acetyl-D-glucosamine 2-epimerase | UDP-N-acetylglucosamine ⇌ UDP-N-acetyl-D-mannosamine | cytosol | 5.1.3.14 | gha:NCTC10459_00061 | -
rxn00461_c: Phosphoenolpyruvate:Udp-N-Acetyl-D-Glucosamine 1-Carboxyvinyl-Transferase | UDP-N-acetylglucosamine + Phosphoenolpyruvate → UDP-N-acetylglucosamine enolpyruvate + Phosphate | cytosol | 2.5.1.7 | sub:SUB0675 or sub:SUB1210 or orn:DV701_03615 | -
rxn02285_c: UDP-N-acetylmuramate:NADP+ oxidoreductase | NADP + UDP-MurNAc ⇌ UDP-N-acetylglucosamine enolpyruvate + NADPH + H+ | cytosol | 1.1.1.158, 1.3.1.98 | sub:SUB0817 | -
rxn02284_c: UDP-N-acetylmuramate:NADP+ oxidoreductase | UDP-MurNAc + NAD ⇌ NADH + H+ + UDP-N-acetylglucosamine enolpyruvate | cytosol | 1.1.1.158, 1.3.1.98 | sub:SUB0817 | -
rxn15061_c: D-Glucosamine-6-Phosphate Aminohydrolase (Ketol Isomerizing) | H2O + D-Glucosamine phosphate ⇌ NH3 + 6-O-phosphonato-beta-D-fructofuranose | cytosol | 3.5.99.6 | sub:SUB1239 | -
rxn15146_c: CTP:N-acetylneuraminate cytidylyltransferase | 5-acetamido-3,5-dideoxy-D-glycero-beta-D-galacto-non-2-ulopyranosonate + CTP → CMP-N-acetylneuraminate + PPi + H+ | cytosol | 2.7.7.43 | etc:ETAC_05750 | -
rxn02943_c: Ctp:N-Glycoloylneuraminate Cytidylyltransferase | NeuNGc + CTP → CMP-NeuNGc + PPi + H+ | cytosol | 2.7.7.43 | etc:ETAC_05750 | -
rxn02432_c: CDP-4-dehydro-3,6-dideoxy-D-glucose:NAD+ 3-oxydoreductase | CDP-4-dehydro-3,6-dideoxy-D-glucose + H2O + NAD ⇌ CDP-4-dehydro-6-deoxy-D-glucose + NADH + H+ | cytosol | 1.17.1.1 | tvr:TVD_13445 | -
rxn02433_c: CDP-4-dehydro-3,6-dideoxy-D-glucose:NADP+ 3-oxydoreductase | H2O + NADP + CDP-4-dehydro-3,6-dideoxy-D-glucose ⇌ NADPH + H+ + CDP-4-dehydro-6-deoxy-D-glucose | cytosol | 1.17.1.1 | tvr:TVD_13445 | -
rxn01506_c: N-Acetyl-D-glucosamine 6-phosphate 2-epimerase | N-Acetyl-D-glucosamine 6-phosphate ⇌ N-Acetylmannosamine 6-phosphate | cytosol | 5.1.3.9 | sub:SUB1658 | -
rxn15267_c: N-Acetylneuraminate pyruvate-lyase (N-acetyl-D-mannosamine-forming) | 5-acetamido-3,5-dideoxy-D-glycero-beta-D-galacto-non-2-ulopyranosonate ⇌ N-Acetyl-D-mannosamine + Pyruvate | cytosol | 4.1.3.3 | sub:SUB1653 | -

Genes: samy:DB32_004138, fbe:FF125_09250, sor:SOR_0054, rmr:Rmar_0925, sub:SUB1197, sub:SUB1198, sub:SUB1443, sub:SUB1090, etc:ETAC_05750, sub:SUB0817, gha:NCTC10459_00061, tvr:TVD_13445, sub:SUB1658, sub:SUB0675, sub:SUB1210, orn:DV701_03615, sub:SUB0468, sub:SUB1239, sub:SUB1653